AGORA2 Staphylococcus aureus 930918 3: Peptide metabolism
Organism: Staphylococcus aureus 930918 3
18 reactions and 3 genes.

reaction | equation | compartment | EC | gene rule | PMID
Hydrolysis of L-alanyl-L-aspartate | L-alanyl-L-aspartate + Water <-> L-alanine + L-aspartate | cytosol | 3.4.11.23 | SA930_RS11115 or SA930_RS06470 or SA930_RS01265 | -
Hydrolysis of L-alanyl-L-glutamine | L-alanyl-L-glutamine + Water <-> L-alanine + L-glutamine | cytosol | 3.4.11.23 | SA930_RS11115 or SA930_RS06470 or SA930_RS01265 | -
Hydrolysis of L-alanyl-L-glutamate | L-alanyl-L-glutamate + Water <-> L-alanine + L-glutamate | cytosol | 3.4.11.23 | SA930_RS11115 or SA930_RS06470 or SA930_RS01265 | -
Hydrolysis of L-alanylglycine | L-alanylglycine + Water <-> L-alanine + Glycine | cytosol | 3.4.11.23 | SA930_RS11115 or SA930_RS06470 or SA930_RS01265 | -
Hydrolysis of L-alanyl-L-histidine | L-alanyl-L-histidine + Water <-> L-alanine + L-histidine | cytosol | 3.4.11.23 | SA930_RS11115 or SA930_RS06470 or SA930_RS01265 | -
Hydrolysis of L-alanyl-L-leucine | L-alanyl-L-leucine + Water <-> L-alanine + L-leucine | cytosol | 3.4.11.23 | SA930_RS11115 or SA930_RS06470 or SA930_RS01265 | -
Hydrolysis of L-alanyl-L-threonine | L-alanyl-L-threonine + Water <-> L-alanine + L-threonine | cytosol | 3.4.11.23 | SA930_RS11115 or SA930_RS06470 or SA930_RS01265 | -
Hydrolysis of L-methionyl-L-alanine | Water + L-methionyl-L-alanine <-> L-alanine + L-methionine | cytosol | 3.4.11.23 | SA930_RS11115 or SA930_RS06470 or SA930_RS01265 | -
Hydrolysis of Glycyl-L-methionine | Glycyl-L-methionine + Water <-> Glycine + L-methionine | cytosol | 3.4.11.23 | SA930_RS11115 or SA930_RS06470 or SA930_RS01265 | -
Hydrolysis of Glycyl-L-asparagine | Glycyl-L-asparagine + Water <-> L-asparagine + Glycine | cytosol | 3.4.11.23 | SA930_RS11115 or SA930_RS06470 or SA930_RS01265 | -
Hydrolysis of Glycyl-L-aspartate | Glycyl-L-aspartate + Water <-> L-aspartate + Glycine | cytosol | 3.4.11.23 | SA930_RS11115 or SA930_RS06470 or SA930_RS01265 | -
Hydrolysis of Glycyl-L-glutamine | Glycyl-L-glutamine + Water <-> L-glutamine + Glycine | cytosol | 3.4.11.23 | SA930_RS11115 or SA930_RS06470 or SA930_RS01265 | -
Hydrolysis of Glycyl-L-glutamate | Glycyl-L-glutamate + Water <-> L-glutamate + Glycine | cytosol | 3.4.11.23 | SA930_RS11115 or SA930_RS06470 or SA930_RS01265 | -
Hydrolysis of Glycylleucine | Glycylleucine + Water <-> Glycine + L-leucine | cytosol | 3.4.11.2 | SA930_RS11115 or SA930_RS06470 or SA930_RS01265 | -
Hydrolysis of Glycylphenylalanine | Glycylphenylalanine + Water <-> Glycine + L-phenylalanine | cytosol | 3.4.11.2 | SA930_RS11115 or SA930_RS06470 or SA930_RS01265 | -
Hydrolysis of Prolylglycine | Glycylproline + Water <-> Glycine + L-proline | cytosol | 3.4.13.18 | SA930_RS11115 or SA930_RS06470 or SA930_RS01265 | -
Hydrolysis of Glycyl-L-tyrosine | Glycyl-L-tyrosine + Water <-> Glycine + L-tyrosine | cytosol | 3.4.11.23 | SA930_RS11115 or SA930_RS06470 or SA930_RS01265 | -
Gly-Cys aminopeptidase | Gly-Cys + Water -> L-cysteine + Glycine | cytosol | - | SA930_RS11115 or SA930_RS06470 or SA930_RS01265 | -